AGORA2 Streptococcus agalactiae BSU252: Galactose metabolism
Organism: Streptococcus agalactiae BSU252
9 reactions and 10 genes.

1. 2-dehydro-3-deoxy-6-phosphogalactonate aldolase (DDPGALA), EC 4.1.2.21
   2-Dehydro-3-deoxy-D-galactonate 6-phosphate <-> Glyceraldehyde 3-phosphate + Pyruvate  (cytosol)
   Genes: SAG0092_RS111160 or folB [WP_000358071.1]

2. Tagatose-bisphosphate aldolase (TGBPA), EC 4.1.2.40
   D-Tagatose 1,6-biphosphate <-> Dihydroxyacetone phosphate + Glyceraldehyde 3-phosphate  (cytosol)
   Genes: SAG0092_RS114210

3. galactose-6-phosphate isomerase (GAL6PI), EC 5.3.1.26
   6-Phospho-D-galactose <-> D-Tagatose 6-phosphate  (cytosol)
   Genes: SAG0092_RS114195 or SAG0092_RS114200

4. Galactokinase (GALK), EC 2.7.1.6
   ATP + D-Galactose -> ADP + D-galactopyranose 1-phosphate + proton  (cytosol)

5. Galactose-1-Phosphate Uridylyltransferase (GALT), EC 2.7.7.10, 2.7.7.64
   D-galactopyranose 1-phosphate + proton + UTP <-> Diphosphate + UDP-D-galactose(2-)  (cytosol)
   Genes: SAG0092_RS116220

6. UDPglucose 4-Epimerase (UDPG4E), EC 5.1.3.2
   UDPglucose <-> UDP-D-galactose(2-)  (cytosol)
   Genes: SAG0092_RS114235

7. UDPglucose-Hexose-1-Phosphate Uridylyltransferase (UGLT), EC 2.7.7.12
   D-galactopyranose 1-phosphate + UDPglucose <-> D-Glucose 1-phosphate + UDP-D-galactose(2-)  (cytosol)

8. UTP-Glucose-1-Phosphate Uridylyltransferase (GALU), EC 2.7.7.9
   D-Glucose 1-phosphate + proton + UTP <-> Diphosphate + UDPglucose  (cytosol)
   Genes: SAG0092_RS114515 or galU [WP_000868271.1]

9. 1,4-Lactone hydroxyacylhydrolase (LHAH)
   1,4-Lactone + Water <-> 4-Hydroxyacid + proton  (cytosol)
   Genes: WP_000240202.1

Genes: SAG0092_RS111160, folB, SAG0092_RS114195, SAG0092_RS114200, SAG0092_RS116220, SAG0092_RS114515, galU, WP_000240202.1, SAG0092_RS114210, SAG0092_RS114235